Chlorocyclohexane and chlorobenzene degradation in Paenibacillus polymyxa (strain SC2)
Subsystem of Path2Models BMID000000140438, a genome-scale metabolic model of Paenibacillus polymyxa (strain SC2). It holds 3 reactions and 11 genes.
The model assigns no subsystems; reactions are grouped by the KEGG pathway of their KEGG reaction, so a group may be only a fragment of its pathway. Arrows are two-way because the pipeline did not curate directions.

- H(+) + glycolate + Cl(-) ⇌ chloroacetate + H2O in the intracellular. Chloroacetic acid halidohydrolase (EC 3.8.1.10, 3.8.1.2, 3.8.1.3, 3.8.1.9), encoded by PPSC2_c2553 or MetaCyc_GBY1_181_MONOMER or MetaCyc_GBY1_327_MONOMER or MetaCyc_GBY1_588_MONOMER or MetaCyc_GBY1_1065_MONOMER or MetaCyc_GBY1_1810_MONOMER or MetaCyc_GBY1_2646_MONOMER or MetaCyc_GBY1_2676_MONOMER or MetaCyc_GBY1_2761_MONOMER or MetaCyc_GBY1_2974_MONOMER.
- H2O + trans-dienelactone ⇌ H(+) + maleylacetate in the intracellular. 4-carboxymethylenebut-2-en-4-olide lactonohydrolase (EC 3.1.1.45), encoded by MetaCyc_GBY1_604_MONOMER.
- H2O + 4-carboxylatomethylenebut-2-en-4-olide ⇌ H(+) + maleylacetate in the intracellular. 4-Carboxymethylenebut-2-en-4-olide lactonohydrolase (EC 3.1.1.45), encoded by MetaCyc_GBY1_604_MONOMER.

Genes: PPSC2_c2553, MetaCyc_GBY1_181_MONOMER, MetaCyc_GBY1_327_MONOMER, MetaCyc_GBY1_588_MONOMER, MetaCyc_GBY1_1065_MONOMER, MetaCyc_GBY1_1810_MONOMER, MetaCyc_GBY1_2646_MONOMER, MetaCyc_GBY1_2676_MONOMER, MetaCyc_GBY1_2761_MONOMER, MetaCyc_GBY1_2974_MONOMER, MetaCyc_GBY1_604_MONOMER